One subsystem of Path2Models BMID000000141497, a genome-scale metabolic model of Acidithiobacillus ferrooxidans (strain ATCC 23270 / DSM 14882 / NCIB 8455): 2 reactions and 2 genes.
The model assigns no subsystems; reactions are grouped by the KEGG pathway of their KEGG reaction, so a group may be only a fragment of its pathway. Arrows are two-way because the pipeline did not curate directions.

- H(+) + NADH(2-) + 1-naphthaldehyde <=> (1-naphthyl)methanol + NAD(+) in the intracellular. 1-hydroxymethylnaphthalene:NAD+ oxidoreductase (EC 1.1.1.1), encoded by AFE_RS03295 [AFE_0697] or AFE_RS09635 [AFE_2088]. KEGG R06917.
- H(+) + NADH(2-) + 2-naphthaldehyde <=> (2-naphthyl)methanol + NAD(+) in the intracellular. (2-naphthyl)methanol:NAD+ oxidoreductase (EC 1.1.1.1, 1.1.1.90), encoded by AFE_RS03295 [AFE_0697] or AFE_RS09635 [AFE_2088]. KEGG R06927.

Genes: AFE_RS03295, AFE_RS09635

Subsystem: Naphthalene degradation